# Metabolic pathways - Bacillus cereus F837/76 (part 3 of 8)
KEGG pathway bcf01100
Organism: Bacillus cereus F837/76 (Prokaryotes > Bacteria > Bacilli > Bacillus)
Derived from the reference map by orthology, which does not show that the pathway is active here.

[PreQ1 biosynthesis, GTP => 7-Aminomethyl-7-deazaguanine (module M00988, complete in this genome)]
Step 8: 7-Cyano-7-carbaguanine <=> 7-Aminomethyl-7-carbaguanine. 7-Aminomethyl-7-carbaguanine + 2 NADP+ <=> 7-Cyano-7-carbaguanine + 2 NADPH + 2 H+ (R07605, EC 1.7.1.13). Catalysed by 7-cyano-7-deazaguanine reductase: bcf_06805.

[Methylcitrate cycle (module M00982, complete in this genome)]
Step 1: Oxaloacetate + Propanoyl-CoA <=> 2-Methylcitrate. 2-Methylcitrate + CoA <=> Propanoyl-CoA + Oxaloacetate + H2O (R00931, EC 2.3.3.5). Catalysed by 2-methylcitrate synthase: bcf_23010.
Step 2: 2-Methylcitrate <=> 2-Methyl-trans-aconitate. Reaction R11263. No gene is listed for this step.
Step 3: 2-Methyl-trans-aconitate <=> (Z)-But-2-ene-1,2,3-tricarboxylate. Reaction R11264. No gene is listed for this step.
- Alternative to steps 2-3: 2-Methylcitrate <=> (Z)-But-2-ene-1,2,3-tricarboxylate. 2-Methylcitrate <=> (Z)-But-2-ene-1,2,3-tricarboxylate + H2O (R04424, EC 4.2.1.79). Catalysed by 2-methylcitrate dehydratase: bcf_11700.
Step 4: (Z)-But-2-ene-1,2,3-tricarboxylate <=> (2S,3R)-3-Hydroxybutane-1,2,3-tricarboxylate. (2S,3R)-3-Hydroxybutane-1,2,3-tricarboxylate <=> (Z)-But-2-ene-1,2,3-tricarboxylate + H2O (R04425, EC 4.2.1.99). Catalysed by aconitate hydratase A / 2-methylisocitrate dehydratase: bcf_17940.
Step 5: (2S,3R)-3-Hydroxybutane-1,2,3-tricarboxylate <=> Succinate. (2S,3R)-3-Hydroxybutane-1,2,3-tricarboxylate <=> Pyruvate + Succinate (R00409, EC 4.1.3.30). Catalysed by isocitrate/methylisocitrate lyase: bcf_05675; methylisocitrate lyase: bcf_11705.
Step 6: Succinate <=> Fumarate. Reaction R02164 (bcf_22605, bcf_22600, bcf_22610), as in step 8 of module M00009.
Step 7: Fumarate <=> (S)-Malate. Reaction R01082 (bcf_02370, bcf_08690), as in step 9 of module M00009.
Step 8: (S)-Malate <=> Oxaloacetate. Reaction R00342 (bcf_23000), as in step 10 of module M00009. Alternatively: Reaction R00361 (bcf_14505), as in step 10 of module M00009.

[Shikimate pathway, phosphoenolpyruvate + erythrose-4P => chorismate (module M00022, complete in this genome)]
Step 1: Phosphoenolpyruvate + D-Erythrose 4-phosphate <=> 2-Dehydro-3-deoxy-D-arabino-heptonate 7-phosphate. Phosphoenolpyruvate + D-Erythrose 4-phosphate + H2O <=> 2-Dehydro-3-deoxy-D-arabino-heptonate 7-phosphate + Orthophosphate (R01826, EC 2.5.1.54). Catalysed by 3-deoxy-7-phosphoheptulonate synthase / chorismate mutase: bcf_14430.
Step 2: 2-Dehydro-3-deoxy-D-arabino-heptonate 7-phosphate <=> 3-Dehydroquinate. 2-Dehydro-3-deoxy-D-arabino-heptonate 7-phosphate <=> 3-Dehydroquinate + Orthophosphate (R03083, EC 4.2.3.4). Catalysed by 3-dehydroquinate synthase: bcf_07680.
Step 3: 3-Dehydroquinate <=> 3-Dehydroshikimate. 3-Dehydroquinate <=> 3-Dehydroshikimate + H2O (R03084, EC 4.2.1.10). Catalysed by 3-dehydroquinate dehydratase II: bcf_20870.
Step 4: 3-Dehydroshikimate <=> Shikimate. Shikimate + NADP+ <=> 3-Dehydroshikimate + NADPH + H+ (R02413, EC 1.1.1.25). Catalysed by shikimate dehydrogenase: bcf_21555.
Step 5: Shikimate <=> Shikimate 3-phosphate. ATP + Shikimate <=> ADP + Shikimate 3-phosphate (R02412, EC 2.7.1.71). Catalysed by shikimate kinase: bcf_21060.
Step 6: Shikimate 3-phosphate <=> 5-O-(1-Carboxyvinyl)-3-phosphoshikimate. Phosphoenolpyruvate + Shikimate 3-phosphate <=> Orthophosphate + 5-O-(1-Carboxyvinyl)-3-phosphoshikimate (R03460, EC 2.5.1.19). Catalysed by 3-phosphoshikimate 1-carboxyvinyltransferase: bcf_14410.
Step 7: 5-O-(1-Carboxyvinyl)-3-phosphoshikimate <=> Chorismate. 5-O-(1-Carboxyvinyl)-3-phosphoshikimate <=> Chorismate + Orthophosphate (R01714, EC 4.2.3.5). Catalysed by chorismate synthase: bcf_07675, bcf_14425.

[UDP-MurNAc biosynthesis, Fru-6P => UDP-MurNAc (module M00995, complete in this genome)]
Step 1: D-Fructose 6-phosphate <=> D-Glucosamine 6-phosphate. L-Glutamine + D-Fructose 6-phosphate <=> L-Glutamate + D-Glucosamine 6-phosphate (R00768, EC 2.6.1.16). Catalysed by glutamine---fructose-6-phosphate transaminase (isomerizing): bcf_00975.
Step 2: D-Glucosamine 6-phosphate <=> alpha-D-Glucosamine 1-phosphate. alpha-D-Glucosamine 1-phosphate <=> D-Glucosamine 6-phosphate (R02060, EC 5.4.2.10). Catalysed by phosphoglucosamine mutase: bcf_00970.
Step 3: alpha-D-Glucosamine 1-phosphate <=> N-Acetyl-alpha-D-glucosamine 1-phosphate. Acetyl-CoA + alpha-D-Glucosamine 1-phosphate <=> CoA + N-Acetyl-alpha-D-glucosamine 1-phosphate (R05332, EC 2.3.1.157). Catalysed by bifunctional UDP-N-acetylglucosamine pyrophosphorylase / glucosamine-1-phosphate N-acetyltransferase: bcf_00285.
Step 4: N-Acetyl-alpha-D-glucosamine 1-phosphate <=> UDP-N-acetyl-alpha-D-glucosamine. UTP + N-Acetyl-alpha-D-glucosamine 1-phosphate <=> Diphosphate + UDP-N-acetyl-alpha-D-glucosamine (R00416, EC 2.7.7.23). Catalysed by bifunctional UDP-N-acetylglucosamine pyrophosphorylase / glucosamine-1-phosphate N-acetyltransferase: bcf_00285.
Step 5: UDP-N-acetyl-alpha-D-glucosamine <=> UDP-N-acetyl-3-(1-carboxyvinyl)-D-glucosamine. Phosphoenolpyruvate + UDP-N-acetyl-alpha-D-glucosamine <=> UDP-N-acetyl-3-(1-carboxyvinyl)-D-glucosamine + Orthophosphate (R00660, EC 2.5.1.7). Catalysed by UDP-N-acetylglucosamine 1-carboxyvinyltransferase: bcf_26515, bcf_26775.
Step 6: UDP-N-acetyl-3-(1-carboxyvinyl)-D-glucosamine <=> UDP-N-acetylmuramate. UDP-N-acetylmuramate + NAD+ <=> UDP-N-acetyl-3-(1-carboxyvinyl)-D-glucosamine + NADH + H+ (R03191, EC 1.3.1.98). Catalysed by UDP-N-acetylmuramate dehydrogenase: bcf_19420, bcf_25455. Alternatively: UDP-N-acetylmuramate + NADP+ <=> UDP-N-acetyl-3-(1-carboxyvinyl)-D-glucosamine + NADPH + H+ (R03192, EC 1.3.1.98). Catalysed by UDP-N-acetylmuramate dehydrogenase: bcf_19420, bcf_25455.

[Tryptophan biosynthesis, chorismate => tryptophan (module M00023, complete in this genome)]
Step 1: Chorismate <=> Anthranilate. Chorismate + Ammonia <=> Anthranilate + Pyruvate + H2O (R00985, EC 4.1.3.27). Catalysed by anthranilate synthase component I: bcf_06205; anthranilate synthase component II: bcf_06210. Alternatively: Chorismate + L-Glutamine <=> Anthranilate + Pyruvate + L-Glutamate (R00986, EC 4.1.3.27). Catalysed by anthranilate synthase component I: bcf_06205; anthranilate synthase component II: bcf_06210.
Step 2: Anthranilate <=> N-(5-Phospho-D-ribosyl)anthranilate. N-(5-Phospho-D-ribosyl)anthranilate + Diphosphate <=> Anthranilate + 5-Phospho-alpha-D-ribose 1-diphosphate (R01073, EC 2.4.2.18). Catalysed by anthranilate phosphoribosyltransferase: bcf_06215.
Step 3: N-(5-Phospho-D-ribosyl)anthranilate <=> 1-(2-Carboxyphenylamino)-1-deoxy-D-ribulose 5-phosphate (R03509, EC 5.3.1.24). Catalysed by phosphoribosylanthranilate isomerase: bcf_06225.
Step 4: 1-(2-Carboxyphenylamino)-1-deoxy-D-ribulose 5-phosphate <=> Indoleglycerol phosphate. 1-(2-Carboxyphenylamino)-1-deoxy-D-ribulose 5-phosphate <=> Indoleglycerol phosphate + CO2 + H2O (R03508, EC 4.1.1.48). Catalysed by indole-3-glycerol phosphate synthase: bcf_06220.
Step 5: Indoleglycerol phosphate <=> L-Tryptophan. L-Serine + Indoleglycerol phosphate <=> L-Tryptophan + D-Glyceraldehyde 3-phosphate + H2O (R02722, EC 4.2.1.20). Catalysed by tryptophan synthase alpha chain: bcf_06235; tryptophan synthase beta chain: bcf_06230.

[Ornithine biosynthesis, glutamate => ornithine (module M00028, complete in this genome)]
Step 1: L-Glutamate <=> N-Acetyl-L-glutamate. Acetyl-CoA + L-Glutamate <=> CoA + N-Acetyl-L-glutamate (R00259, EC 2.3.1.1). Catalysed by amino-acid N-acetyltransferase: bcf_04340; glutamate N-acetyltransferase / amino-acid N-acetyltransferase: bcf_20555.
Step 2: N-Acetyl-L-glutamate <=> N-Acetyl-L-glutamate 5-phosphate. ATP + N-Acetyl-L-glutamate <=> ADP + N-Acetyl-L-glutamate 5-phosphate (R02649, EC 2.7.2.8). Catalysed by acetylglutamate kinase: bcf_20550.
Step 3: N-Acetyl-L-glutamate 5-phosphate <=> N-Acetyl-L-glutamate 5-semialdehyde. N-Acetyl-L-glutamate 5-semialdehyde + Orthophosphate + NADP+ <=> N-Acetyl-L-glutamate 5-phosphate + NADPH + H+ (R03443, EC 1.2.1.38). Catalysed by N-acetyl-gamma-glutamyl-phosphate reductase: bcf_20560.
Step 4: N-Acetyl-L-glutamate 5-semialdehyde <=> N-Acetylornithine. N-Acetylornithine + 2-Oxoglutarate <=> N-Acetyl-L-glutamate 5-semialdehyde + L-Glutamate (R02283, EC 2.6.1.11). Catalysed by acetylornithine/N-succinyldiaminopimelate aminotransferase: bcf_14770, bcf_20545.
Step 5: N-Acetylornithine <=> L-Ornithine. N-Acetylornithine + H2O <=> Acetate + L-Ornithine (R00669, EC 3.5.1.16). Catalysed by acetylornithine deacetylase: bcf_11505. Alternatively: N-Acetylornithine + L-Glutamate <=> L-Ornithine + N-Acetyl-L-glutamate (R02282, EC 2.3.1.35). Catalysed by glutamate N-acetyltransferase / amino-acid N-acetyltransferase: bcf_20555.

[Glyoxylate cycle (module M00012, complete in this genome)]
Step 1: Acetyl-CoA + Oxaloacetate <=> Citrate. Reaction R00351 (bcf_11695, bcf_23010), as in step 1 of module M00009.
Step 2: Citrate <=> cis-Aconitate. Reaction R01325 (bcf_17940), as in step 2 of module M00009.
Step 3: cis-Aconitate <=> Isocitrate. Reaction R01900 (bcf_17940), as in step 2 of module M00009.
Step 4: Isocitrate <=> Glyoxylate. Isocitrate <=> Succinate + Glyoxylate (R00479, EC 4.1.3.1). Catalysed by isocitrate/methylisocitrate lyase: bcf_05675.
Step 5: Acetyl-CoA + Glyoxylate <=> (S)-Malate. (S)-Malate + CoA <=> Acetyl-CoA + H2O + Glyoxylate (R00472, EC 2.3.3.9). Catalysed by malate synthase: bcf_05670.
Step 6: (S)-Malate <=> Oxaloacetate. Reaction R00342 (bcf_23000), as in step 10 of module M00009.

[Cysteine biosynthesis, methionine => cysteine (module M00609, complete in this genome)]
Step 1: L-Methionine <=> S-Adenosyl-L-methionine. Reaction R00177 (bcf_23920), as in step 1 of module M00034.
Step 2: S-Adenosyl-L-methionine <=> S-Adenosyl-L-homocysteine (R10404, EC 2.1.1.-). Catalysed by putative AdoMet-dependent methyltransferase: bcf_12045.
Step 3: S-Adenosyl-L-homocysteine <=> S-Ribosyl-L-homocysteine. S-Adenosyl-L-homocysteine + H2O <=> S-Ribosyl-L-homocysteine + Adenine (R00194, EC 3.2.2.9). Catalysed by adenosylhomocysteine nucleosidase: bcf_12840, bcf_14020, bcf_21755.
Step 4: S-Ribosyl-L-homocysteine <=> L-Homocysteine. S-Ribosyl-L-homocysteine <=> (S)-4,5-Dihydroxypentane-2,3-dione + L-Homocysteine (R01291, EC 4.4.1.21). Catalysed by S-ribosylhomocysteine lyase: bcf_24050.
Step 5: L-Homocysteine <=> L-Cystathionine. O-Acetyl-L-serine + L-Homocysteine <=> L-Cystathionine + Acetate (R10305, EC 2.5.1.134). Catalysed by cystathionine beta-synthase (O-acetyl-L-serine): bcf_21750.
Step 6: L-Cystathionine <=> L-Cysteine. L-Cystathionine + H2O <=> L-Cysteine + Ammonia + 2-Oxobutanoate (R01001, EC 4.4.1.1). Catalysed by cystathionine gamma-lyase / homocysteine desulfhydrase: bcf_21745.

[Pyrimidine deoxyribonucleotide biosynthesis, UDP => dTTP (module M00938, complete in this genome)]
Step 1: UDP <=> dUDP. Reaction R02018 (bcf_06845, bcf_06860), as in step 7 of module M00053.
Step 2: dUDP <=> dUTP. Reaction R02331 (bcf_07670), as in step 8 of module M00053.
Step 3: dUTP <=> dUMP. dUTP + H2O <=> dUMP + Diphosphate (R02100, EC 3.6.1.23). Catalysed by dUTP diphosphatase: bcf_27645.
Step 4: dUMP <=> dTMP. dUMP + 5,10-Methylenetetrahydrofolate <=> Dihydrofolate + dTMP (R02101, EC 2.1.1.45). Catalysed by thymidylate synthase: bcf_11220.
Step 5: dTMP <=> dTDP. ATP + dTMP <=> ADP + dTDP (R02094, EC 2.7.4.9). Catalysed by dTMP kinase: bcf_00185.
Step 6: dTDP <=> dTTP. ATP + dTDP <=> ADP + dTTP (R02093, EC 2.7.4.6). Catalysed by nucleoside-diphosphate kinase: bcf_07670.

[Petrobactin biosynthesis, spermidine => petrobactin (module M01060, complete in this genome)]
Step 1: 3-Dehydroshikimate <=> 3,4-Dihydroxybenzoate. 3-Dehydroshikimate <=> 3,4-Dihydroxybenzoate + H2O (R01627, EC 4.2.1.118). Catalysed by 3-dehydroshikimate dehydratase: bcf_09775.
Step 2: 3,4-Dihydroxybenzoate <=> (3,4-Dihydroxybenzoyl)adenylate. ATP + 3,4-Dihydroxybenzoate <=> Diphosphate + (3,4-Dihydroxybenzoyl)adenylate (R12576, EC 6.2.1.62). Catalysed by 3,4-dihydroxybenzoate---[aryl-carrier protein] ligase: bcf_09760.
Step 3: (3,4-Dihydroxybenzoyl)adenylate <=> 3,4-Dihydroxybenzoyl-[aryl-carrier protein]. (3,4-Dihydroxybenzoyl)adenylate + Aryl-carrier protein <=> AMP + 3,4-Dihydroxybenzoyl-[aryl-carrier protein] (R12577, EC 6.2.1.62). Catalysed by 3,4-dihydroxybenzoate---[aryl-carrier protein] ligase: bcf_09760.
Step 4: New starting compound: Spermidine + Citrate <=> N-Citryl-spermidine. Spermidine + Citrate + ATP <=> N-Citryl-spermidine + AMP + Diphosphate (R12596, EC 6.3.2.-). Catalysed by spermidine-citrate ligase: bcf_09750.
Step 5: N-Citryl-spermidine <=> N8,N'8-Citryl-bis(spermidine). N-Citryl-spermidine + Spermidine + ATP <=> N8,N'8-Citryl-bis(spermidine) + AMP + Diphosphate (R12598, EC 6.3.2.-). Catalysed by 3,4-dihydroxybenzoyl-citryl-spermidine/N-citryl-spermidine--spermidine ligase: bcf_09755.
Step 6: N8,N'8-Citryl-bis(spermidine) <=> N1-(3,4-Dihydroxybenzoyl)-N8,N'8-citryl-bis(spermidine). N8,N'8-Citryl-bis(spermidine) + 3,4-Dihydroxybenzoyl-[aryl-carrier protein] <=> N1-(3,4-Dihydroxybenzoyl)-N8,N'8-citryl-bis(spermidine) + Aryl-carrier protein (R12600). Catalysed by petrobactin synthase: bcf_09770.
Step 7: From the product of step 4: N-Citryl-spermidine + 3,4-Dihydroxybenzoyl-[aryl-carrier protein] <=> N1-(3,4-Dihydroxybenzoyl)-N8-citryl spermidine. N-Citryl-spermidine + 3,4-Dihydroxybenzoyl-[aryl-carrier protein] <=> N1-(3,4-Dihydroxybenzoyl)-N8-citryl spermidine + Aryl-carrier protein (R12597). Catalysed by petrobactin synthase: bcf_09770.
Step 8: N1-(3,4-Dihydroxybenzoyl)-N8-citryl spermidine <=> N1-(3,4-Dihydroxybenzoyl)-N8,N'8-citryl-bis(spermidine). N1-(3,4-Dihydroxybenzoyl)-N8-citryl spermidine + Spermidine + ATP <=> N1-(3,4-Dihydroxybenzoyl)-N8,N'8-citryl-bis(spermidine) + AMP + Diphosphate (R12599, EC 6.3.2.-). Catalysed by 3,4-dihydroxybenzoyl-citryl-spermidine/N-citryl-spermidine--spermidine ligase: bcf_09755.
Step 9: N1-(3,4-Dihydroxybenzoyl)-N8,N'8-citryl-bis(spermidine) <=> Petrobactin. N1-(3,4-Dihydroxybenzoyl)-N8,N'8-citryl-bis(spermidine) + 3,4-Dihydroxybenzoyl-[aryl-carrier protein] <=> Petrobactin + Aryl-carrier protein (R12601). Catalysed by petrobactin synthase: bcf_09770.

[Guanine ribonucleotide biosynthesis, IMP => GDP,GTP (module M00050, complete in this genome)]
Step 1: IMP <=> Xanthosine 5'-phosphate. IMP + NAD+ + H2O <=> Xanthosine 5'-phosphate + NADH + H+ (R01130, EC 1.1.1.205). Catalysed by IMP dehydrogenase: bcf_00065.
Step 2: Xanthosine 5'-phosphate <=> GMP. ATP + Xanthosine 5'-phosphate + Ammonia <=> AMP + Diphosphate + GMP (R01230, EC 6.3.5.2). Catalysed by GMP synthase (glutamine-hydrolysing): bcf_01580. Alternatively: ATP + Xanthosine 5'-phosphate + L-Glutamine + H2O <=> AMP + Diphosphate + GMP + L-Glutamate (R01231, EC 6.3.5.2). Catalysed by GMP synthase (glutamine-hydrolysing): bcf_01580.
Step 3: GMP <=> GDP. ATP + GMP <=> ADP + GDP (R00332, EC 2.7.4.8). Catalysed by guanylate kinase: bcf_19225.
Step 4: GDP <=> GTP. ATP + GDP <=> ADP + GTP (R00330, EC 2.7.4.6). Catalysed by nucleoside-diphosphate kinase: bcf_07670.

[Pyrimidine ribonucleotide biosynthesis, UMP => UDP/UTP,CDP/CTP (module M00052, complete in this genome)]
Step 1: UMP <=> UDP. ATP + UMP <=> ADP + UDP (R00158, EC 2.7.4.22). Catalysed by uridylate kinase: bcf_08825, bcf_18995.
Step 2: UDP <=> UTP. ATP + UDP <=> ADP + UTP (R00156, EC 2.7.4.6). Catalysed by nucleoside-diphosphate kinase: bcf_07670.
Step 3: UTP <=> CTP. ATP + UTP + Ammonia <=> ADP + Orthophosphate + CTP (R00571, EC 6.3.4.2). Catalysed by CTP synthase: bcf_26800. Alternatively: ATP + UTP + L-Glutamine + H2O <=> ADP + Orthophosphate + CTP + L-Glutamate (R00573, EC 6.3.4.2). Catalysed by CTP synthase: bcf_26800.
Step 4: CTP <=> CDP. ATP + CDP <=> ADP + CTP (R00570, EC 2.7.4.6). Catalysed by nucleoside-diphosphate kinase: bcf_07670.

[NAD biosynthesis, aspartate => quinolinate => NAD (module M00115, complete in this genome)]
Step 1: L-Aspartate <=> Iminoaspartate. L-Aspartate + Oxygen <=> Iminoaspartate + Hydrogen peroxide (R00481, EC 1.4.3.16). Catalysed by L-aspartate oxidase: bcf_22040.
Step 2: Iminoaspartate <=> Quinolinate. Quinolinate + 2 H2O + Orthophosphate <=> Iminoaspartate + Glycerone phosphate (R04292, EC 2.5.1.72). Catalysed by quinolinate synthase: bcf_22030.
Step 3: Quinolinate <=> Nicotinate D-ribonucleotide. Nicotinate D-ribonucleotide + Diphosphate + CO2 <=> Quinolinate + 5-Phospho-alpha-D-ribose 1-diphosphate (R03348, EC 2.4.2.19). Catalysed by nicotinate-nucleotide pyrophosphorylase (carboxylating): bcf_22035.
Step 4: Nicotinate D-ribonucleotide <=> Deamino-NAD+. ATP + Nicotinate D-ribonucleotide <=> Diphosphate + Deamino-NAD+ (R03005, EC 2.7.7.18). Catalysed by nicotinate-nucleotide adenylyltransferase: bcf_21545.
Step 5: Deamino-NAD+ <=> NAD+. ATP + Deamino-NAD+ + Ammonia <=> AMP + Diphosphate + NAD+ (R00189, EC 6.3.1.5). Catalysed by NAD+ synthase: bcf_09835.

[Pantothenate biosynthesis, valine/L-aspartate => pantothenate (module M00119, complete in this genome)]
Step 1: L-Valine <=> 3-Methyl-2-oxobutanoic acid. Reaction R01214 (bcf_07070, bcf_09055), as in step 5 of module M00019.
Step 2: 3-Methyl-2-oxobutanoic acid <=> 2-Dehydropantoate. 5,10-Methylenetetrahydrofolate + 3-Methyl-2-oxobutanoic acid + H2O <=> Tetrahydrofolate + 2-Dehydropantoate (R01226, EC 2.1.2.11). Catalysed by 3-methyl-2-oxobutanoate hydroxymethyltransferase: bcf_07790.
Step 3: 2-Dehydropantoate <=> (R)-Pantoate. (R)-Pantoate + NADP+ <=> 2-Dehydropantoate + NADPH + H+ (R02472, EC 1.1.1.169). Catalysed by 2-dehydropantoate 2-reductase: bcf_09240, bcf_19475.
Step 4: New starting compound: L-Aspartate <=> beta-Alanine. L-Aspartate <=> beta-Alanine + CO2 (R00489, EC 4.1.1.11). Catalysed by aspartate 1-decarboxylase: bcf_07800.
Step 5: (R)-Pantoate + beta-Alanine <=> Pantothenate. ATP + (R)-Pantoate + beta-Alanine <=> AMP + Diphosphate + Pantothenate (R02473, EC 6.3.2.1). Catalysed by pantoate--beta-alanine ligase: bcf_07795.

[Coenzyme A biosynthesis, pantothenate => CoA (module M00120, complete in this genome)]
Step 1: Pantothenate <=> D-4'-Phosphopantothenate. ATP + Pantothenate <=> ADP + D-4'-Phosphopantothenate (R03018, EC 2.7.1.33). Catalysed by type III pantothenate kinase: bcf_00380; type II pantothenate kinase: bcf_14180.
Step 2: D-4'-Phosphopantothenate <=> (R)-4'-Phosphopantothenoyl-L-cysteine. CTP + D-4'-Phosphopantothenate + L-Cysteine <=> CMP + Diphosphate + (R)-4'-Phosphopantothenoyl-L-cysteine (R04231, EC 6.3.2.5). Catalysed by phosphopantothenoylcysteine decarboxylase / phosphopantothenate---cysteine ligase: bcf_19215.
Step 3: (R)-4'-Phosphopantothenoyl-L-cysteine <=> Pantetheine 4'-phosphate. (R)-4'-Phosphopantothenoyl-L-cysteine <=> Pantetheine 4'-phosphate + CO2 (R03269, EC 4.1.1.36). Catalysed by phosphopantothenoylcysteine decarboxylase / phosphopantothenate---cysteine ligase: bcf_19215.
Step 4: Pantetheine 4'-phosphate <=> Dephospho-CoA. ATP + Pantetheine 4'-phosphate <=> Diphosphate + Dephospho-CoA (R03035, EC 2.7.7.3). Catalysed by pantetheine-phosphate adenylyltransferase: bcf_19520.
Step 5: Dephospho-CoA <=> CoA. ATP + Dephospho-CoA <=> ADP + CoA (R00130, EC 2.7.1.24). Catalysed by dephospho-CoA kinase: bcf_22960.

[Biotin biosynthesis, pimeloyl-ACP/CoA => biotin (module M00123, complete in this genome)]
Step 1: Pimeloyl-[acyl-carrier protein] <=> 8-Amino-7-oxononanoate. Pimeloyl-[acyl-carrier protein] + L-Alanine <=> 8-Amino-7-oxononanoate + Acyl-carrier protein + CO2 (R10124, EC 2.3.1.47). Catalysed by 8-amino-7-oxononanoate synthase: bcf_20485.
Step 2: New starting compound: Pimeloyl-CoA <=> 8-Amino-7-oxononanoate. Pimeloyl-CoA + L-Alanine <=> 8-Amino-7-oxononanoate + CoA + CO2 (R03210, EC 2.3.1.47). Catalysed by 8-amino-7-oxononanoate synthase: bcf_20485.
Step 3: 8-Amino-7-oxononanoate <=> 7,8-Diaminononanoate. S-Adenosyl-L-methionine + 8-Amino-7-oxononanoate <=> S-Adenosyl-4-methylthio-2-oxobutanoate + 7,8-Diaminononanoate (R03231, EC 2.6.1.62). Catalysed by adenosylmethionine---8-amino-7-oxononanoate aminotransferase: bcf_20495.
Step 4: 7,8-Diaminononanoate <=> Dethiobiotin. ATP + 7,8-Diaminononanoate + CO2 <=> ADP + Orthophosphate + Dethiobiotin (R03182, EC 6.3.3.3). Catalysed by dethiobiotin synthetase: bcf_20490.
Step 5: Dethiobiotin <=> Biotin. Dethiobiotin + Sulfur donor + 2 S-Adenosyl-L-methionine + 2 e- + 2 H+ <=> Biotin + 2 L-Methionine + 2 5'-Deoxyadenosine (R01078, EC 2.8.1.6). Catalysed by biotin synthase: bcf_20470.

[Molybdenum cofactor biosynthesis, GTP => molybdenum cofactor (module M00880, complete in this genome)]
Step 1: GTP <=> (8S)-3',8-Cyclo-7,8-dihydroguanosine 5'-triphosphate. GTP + S-Adenosyl-L-methionine + Reduced acceptor <=> (8S)-3',8-Cyclo-7,8-dihydroguanosine 5'-triphosphate + 5'-Deoxyadenosine + L-Methionine + Acceptor (R09394, EC 4.1.99.22). Catalysed by GTP 3',8-cyclase: bcf_10530, bcf_17690, bcf_23710.
Step 2: (8S)-3',8-Cyclo-7,8-dihydroguanosine 5'-triphosphate <=> Precursor Z. (8S)-3',8-Cyclo-7,8-dihydroguanosine 5'-triphosphate + H2O <=> Precursor Z + Diphosphate (R11372, EC 4.6.1.17). Catalysed by cyclic pyranopterin monophosphate synthase: bcf_23700.
Step 3: Precursor Z <=> Molybdopterin. Precursor Z + 2 Thiocarboxy-[sulfur-carrier protein] <=> Molybdopterin + 2 Sulfur-carrier protein (R09395, EC 2.8.1.12). Catalysed by molybdopterin synthase catalytic subunit: bcf_10545, bcf_17670, bcf_23685.
Step 4: Molybdopterin <=> Adenylated molybdopterin. ATP + Molybdopterin <=> Diphosphate + Adenylated molybdopterin (R09726, EC 2.7.7.75). Catalysed by molybdopterin adenylyltransferase: bcf_23905.
Step 5: Adenylated molybdopterin <=> Molybdoenzyme molybdenum cofactor. Adenylated molybdopterin + Molybdate <=> Molybdoenzyme molybdenum cofactor + AMP + H2O (R09735, EC 2.10.1.1). Catalysed by molybdopterin molybdotransferase: bcf_10540, bcf_17675, bcf_23695.

[Adenine ribonucleotide biosynthesis, IMP => ADP,ATP (module M00049, complete in this genome)]
Step 1: IMP <=> N6-(1,2-Dicarboxyethyl)-AMP. GTP + IMP + L-Aspartate <=> GDP + Orthophosphate + N6-(1,2-Dicarboxyethyl)-AMP (R01135, EC 6.3.4.4). Catalysed by adenylosuccinate synthase: bcf_27465.
Step 2: N6-(1,2-Dicarboxyethyl)-AMP <=> AMP. N6-(1,2-Dicarboxyethyl)-AMP <=> Fumarate + AMP (R01083, EC 4.3.2.2). Catalysed by adenylosuccinate lyase: bcf_01680.
Step 3: AMP <=> ADP. ATP + AMP <=> 2 ADP (R00127, EC 2.7.4.3). Catalysed by adenylate kinase: bcf_00785.
Step 4: ADP <=> ATP. ATP + NDP <=> ADP + Nucleoside triphosphate (R00331, EC 2.7.4.6). Catalysed by nucleoside-diphosphate kinase: bcf_07670.

[Polyamine biosynthesis, arginine => agmatine => putrescine => spermidine (module M00133, complete in this genome)]
Step 1: L-Arginine <=> Agmatine. L-Arginine <=> Agmatine + CO2 (R00566, EC 4.1.1.19). Catalysed by arginine decarboxylase: bcf_19685.
Step 2: Agmatine <=> Putrescine. Agmatine + H2O <=> Putrescine + Urea (R01157, EC 3.5.3.11). Catalysed by agmatinase: bcf_26955.
Step 3: New starting compound: S-Adenosyl-L-methionine <=> S-Adenosylmethioninamine. Reaction R00178 (bcf_22945, bcf_26075), as in step 2 of module M00034.
Step 4: S-Adenosylmethioninamine + Putrescine <=> Spermidine. Reaction R01920 (bcf_26070, bcf_26960), as in step 3 of module M00034.

[C1-unit interconversion, prokaryotes (module M00140, complete in this genome)]
Step 1: Tetrahydrofolate <=> 5,10-Methylenetetrahydrofolate. 5,10-Methylenetetrahydrofolate + Glycine + H2O <=> Tetrahydrofolate + L-Serine (R00945, EC 2.1.2.1). Catalysed by glycine hydroxymethyltransferase: bcf_26670.
Step 2: 5,10-Methylenetetrahydrofolate <=> 5,10-Methenyltetrahydrofolate. 5,10-Methylenetetrahydrofolate + NADP+ <=> 5,10-Methenyltetrahydrofolate + NADPH (R01220, EC 1.5.1.5). Catalysed by methylenetetrahydrofolate dehydrogenase (NADP+) / methenyltetrahydrofolate cyclohydrolase: bcf_20780.
Step 3: 5,10-Methenyltetrahydrofolate <=> 10-Formyltetrahydrofolate. 5,10-Methenyltetrahydrofolate + H2O <=> 10-Formyltetrahydrofolate + H+ (R01655, EC 3.5.4.9). Catalysed by methylenetetrahydrofolate dehydrogenase (NADP+) / methenyltetrahydrofolate cyclohydrolase: bcf_20780.
Step 4: 10-Formyltetrahydrofolate <=> Tetrahydrofolate. Tetrahydrofolate + Formate + ATP <=> ADP + Orthophosphate + 10-Formyltetrahydrofolate (R00943, EC 6.3.4.3). Catalysed by formate--tetrahydrofolate ligase: bcf_10415.

[Histidine degradation, histidine => N-formiminoglutamate => glutamate (module M00045, complete in this genome)]
Step 1: L-Histidine <=> Urocanate. L-Histidine <=> Urocanate + Ammonia (R01168, EC 4.3.1.3). Catalysed by histidine ammonia-lyase: bcf_18120.
Step 2: Urocanate <=> 4-Imidazolone-5-propanoate. 4-Imidazolone-5-propanoate <=> Urocanate + H2O (R02914, EC 4.2.1.49). Catalysed by urocanate hydratase: bcf_18115.
Step 3: 4-Imidazolone-5-propanoate <=> N-Formimino-L-glutamate. 4-Imidazolone-5-propanoate + H2O <=> N-Formimino-L-glutamate (R02288, EC 3.5.2.7). Catalysed by imidazolonepropionase: bcf_18110.
Step 4: N-Formimino-L-glutamate <=> N-Formyl-L-glutamate. Reaction R02286. No gene is listed for this step.
Step 5: N-Formyl-L-glutamate <=> L-Glutamate. Reaction R00525. No gene is listed for this step.
- Alternative to steps 4-5: N-Formimino-L-glutamate <=> L-Glutamate. N-Formimino-L-glutamate + H2O <=> L-Glutamate + Formamide (R02285, EC 3.5.3.8). Catalysed by formiminoglutamase: bcf_18105.

[Glycine cleavage system (module M00621, complete in this genome)]
Step 1: Glycine + Lipoylprotein <=> [Protein]-S8-aminomethyldihydrolipoyllysine + CO2 (R03425, EC 1.4.4.2). Catalysed by glycine cleavage system P protein (glycine dehydrogenase) subunit 1: bcf_21010; glycine cleavage system P protein (glycine dehydrogenase) subunit 2: bcf_21005.
Step 2: [Protein]-S8-aminomethyldihydrolipoyllysine + Tetrahydrofolate <=> Dihydrolipoylprotein + 5,10-Methylenetetrahydrofolate + Ammonia (R04125, EC 2.1.2.10). Catalysed by glycine cleavage system T protein (aminomethyltransferase): bcf_21015.
Step 3: Dihydrolipoylprotein <=> Lipoylprotein. Dihydrolipoylprotein + NAD+ <=> Lipoylprotein + NADH + H+ (R03815, EC 1.8.1.4). Catalysed by dihydrolipoyl dehydrogenase: bcf_13570, bcf_19720, bcf_20690.
Step 4: From the substrate of step 2: Glycine + Tetrahydrofolate <=> Ammonia + 5,10-Methylenetetrahydrofolate. Glycine + Tetrahydrofolate + NAD+ <=> 5,10-Methylenetetrahydrofolate + Ammonia + CO2 + NADH + H+ (R01221, EC 1.4.1.27). Catalysed by glycine cleavage system P protein (glycine dehydrogenase) subunit 1: bcf_21010; glycine cleavage system P protein (glycine dehydrogenase) subunit 2: bcf_21005; dihydrolipoyl dehydrogenase: bcf_13570, bcf_19720, bcf_20690; glycine cleavage system T protein (aminomethyltransferase): bcf_21015; glycine cleavage system H protein: bcf_25015.

[Leucine biosynthesis, 2-oxoisovalerate => 2-oxoisocaproate (module M00432, complete in this genome)]
Step 1: 3-Methyl-2-oxobutanoic acid + Acetyl-CoA <=> alpha-Isopropylmalate. alpha-Isopropylmalate + CoA <=> Acetyl-CoA + 3-Methyl-2-oxobutanoic acid + H2O (R01213, EC 2.3.3.13). Catalysed by 2-isopropylmalate synthase: bcf_07090.
Step 2: alpha-Isopropylmalate => (2R,3S)-3-Isopropylmalate. alpha-Isopropylmalate <=> 2-Isopropylmaleate + H2O (R03968, EC 4.2.1.33). Catalysed by 3-isopropylmalate/(R)-2-methylmalate dehydratase large subunit: bcf_07100; 3-isopropylmalate/(R)-2-methylmalate dehydratase small subunit: bcf_07105. Then: (2R,3S)-3-Isopropylmalate <=> 2-Isopropylmaleate + H2O (R04001, EC 4.2.1.33). Catalysed by 3-isopropylmalate/(R)-2-methylmalate dehydratase large subunit: bcf_07100; 3-isopropylmalate/(R)-2-methylmalate dehydratase small subunit: bcf_07105.
Step 3: (2R,3S)-3-Isopropylmalate <=> 4-Methyl-2-oxopentanoate. (2R,3S)-3-Isopropylmalate + NAD+ <=> (2S)-2-Isopropyl-3-oxosuccinate + NADH + H+ (R04426, EC 1.1.1.85). Catalysed by 3-isopropylmalate dehydrogenase: bcf_07095. Then: 4-Methyl-2-oxopentanoate + CO2 <=> (2S)-2-Isopropyl-3-oxosuccinate (R01652). Non-enzymatic.

[dTDP-L-Rha biosynthesis, Glc-1P => dTDP-L-Rha (module M00793, complete in this genome)]
Step 1: D-Glucose 1-phosphate <=> dTDP-glucose. dTTP + D-Glucose 1-phosphate <=> Diphosphate + dTDP-glucose (R02328, EC 2.7.7.24). Catalysed by glucose-1-phosphate thymidylyltransferase: bcf_06105.
Step 2: dTDP-glucose <=> dTDP-4-oxo-6-deoxy-D-glucose. dTDP-glucose <=> dTDP-4-oxo-6-deoxy-D-glucose + H2O (R06513, EC 4.2.1.46). Catalysed by dTDP-glucose 4,6-dehydratase: bcf_06115.
Step 3: dTDP-4-oxo-6-deoxy-D-glucose <=> dTDP-4-dehydro-beta-L-rhamnose (R06514, EC 5.1.3.13). Catalysed by dTDP-4-dehydrorhamnose 3,5-epimerase: bcf_06110.
Step 4: dTDP-4-dehydro-beta-L-rhamnose <=> dTDP-L-rhamnose. dTDP-L-rhamnose + NADP+ <=> dTDP-4-dehydro-beta-L-rhamnose + NADPH + H+ (R02777, EC 1.1.1.133). Catalysed by dTDP-4-dehydrorhamnose reductase: bcf_06120.

[Glycogen biosynthesis, glucose-1P => glycogen/starch (module M00854, complete in this genome)]
Step 1: D-Glucose 1-phosphate <=> UDP-glucose. UTP + D-Glucose 1-phosphate <=> Diphosphate + UDP-glucose (R00289, EC 2.7.7.9). Catalysed by UTP--glucose-1-phosphate uridylyltransferase: bcf_24660, bcf_26445.
Step 2: UDP-glucose <=> Amylose. Reaction R00292. No gene is listed for this step.
Step 3: From the substrate of step 1: D-Glucose 1-phosphate <=> ADP-glucose. ATP + D-Glucose 1-phosphate <=> Diphosphate + ADP-glucose (R00948, EC 2.7.7.27). Catalysed by glucose-1-phosphate adenylyltransferase: bcf_24390, bcf_24395.
Step 4: ADP-glucose <=> Amylose. ADP-glucose + Amylose <=> ADP + Amylose (R02421, EC 2.4.1.21). Catalysed by starch synthase: bcf_24385.
Step 5: Amylose <=> Starch (R02110, EC 2.4.1.18). Catalysed by 1,4-alpha-glucan branching enzyme: bcf_24400.

[Proline metabolism (module M00972, complete in this genome)]
Step 1: L-Ornithine <=> L-Glutamate 5-semialdehyde. L-Ornithine + 2-Oxoglutarate <=> L-Glutamate 5-semialdehyde + L-Glutamate (R00667, EC 2.6.1.13). Catalysed by ornithine--oxo-acid transaminase: bcf_05775.
Step 2: L-Glutamate 5-semialdehyde <=> (S)-1-Pyrroline-5-carboxylate. L-Glutamate 5-semialdehyde <=> (S)-1-Pyrroline-5-carboxylate + H2O (R03314). Non-enzymatic.
Step 3: (S)-1-Pyrroline-5-carboxylate <=> L-Proline. L-Proline + NAD+ <=> (S)-1-Pyrroline-5-carboxylate + NADH + H+ (R01248, EC 1.5.1.2). Catalysed by pyrroline-5-carboxylate reductase: bcf_01170, bcf_14610, bcf_15325, bcf_20580. Alternatively: L-Proline + NADP+ <=> (S)-1-Pyrroline-5-carboxylate + NADPH + H+ (R01251, EC 1.5.1.2). Catalysed by pyrroline-5-carboxylate reductase: bcf_01170, bcf_14610, bcf_15325, bcf_20580.
Step 4: L-Proline <=> (S)-1-Pyrroline-5-carboxylate. L-Proline + Quinone <=> (S)-1-Pyrroline-5-carboxylate + Hydroquinone (R01253, EC 1.5.5.2). Catalysed by proline dehydrogenase: bcf_16455, bcf_25145.

[Thiamine salvage pathway, HMP/HET => TMP (module M00899, complete in this genome)]
Step 1: 5-(2-Hydroxyethyl)-4-methylthiazole <=> 4-Methyl-5-(2-phosphooxyethyl)thiazole. ATP + 5-(2-Hydroxyethyl)-4-methylthiazole <=> ADP + 4-Methyl-5-(2-phosphooxyethyl)thiazole (R04448, EC 2.7.1.50). Catalysed by hydroxyethylthiazole kinase: bcf_02125.
Step 2: New starting compound: 4-Amino-5-hydroxymethyl-2-methylpyrimidine <=> 4-Amino-2-methyl-5-(phosphooxymethyl)pyrimidine. ATP + 4-Amino-5-hydroxymethyl-2-methylpyrimidine <=> ADP + 4-Amino-2-methyl-5-(phosphooxymethyl)pyrimidine (R03471, EC 2.7.1.49). Catalysed by hydroxymethylpyrimidine/phosphomethylpyrimidine kinase: bcf_03870.
Step 3: 4-Amino-2-methyl-5-(phosphooxymethyl)pyrimidine <=> 4-Amino-5-hydroxymethyl-2-methylpyrimidine diphosphate. ATP + 4-Amino-2-methyl-5-(phosphooxymethyl)pyrimidine <=> ADP + 4-Amino-5-hydroxymethyl-2-methylpyrimidine diphosphate (R04509, EC 2.7.4.7). Catalysed by hydroxymethylpyrimidine/phosphomethylpyrimidine kinase: bcf_03870.
Step 4: 4-Amino-5-hydroxymethyl-2-methylpyrimidine diphosphate + 4-Methyl-5-(2-phosphooxyethyl)thiazole <=> Thiamin monophosphate. 4-Amino-5-hydroxymethyl-2-methylpyrimidine diphosphate + 4-Methyl-5-(2-phosphooxyethyl)thiazole <=> Diphosphate + Thiamin monophosphate (R03223, EC 2.5.1.3). Catalysed by thiamine-phosphate pyrophosphorylase: bcf_02130.
